One subsystem of L_lactis_310 (DriesClose/Validation-PaRMMoSaHN), a genome-scale metabolic model of an organism or community that the file does not name: 20 reactions and 21 genes.

1. L-Tyrosine:tRNA(Tyr) ligase (AMP-forming), EC 6.1.1.1
   ATP + L-Tyrosine + tRNA(Tyr) <-> PPi + H+ + AMP + L-Tyrosyl-tRNA(Tyr)  (cytosol)
   Genes: MAHDIM_02555

2. L-Alanine:tRNA(Ala) ligase (AMP-forming), EC 6.1.1.7
   ATP + L-Alanine + tRNA(Ala) <-> PPi + H+ + AMP + L-Alanyl-tRNA  (cytosol)
   Genes: MAHDIM_09720

3. L-Arginine:tRNA(Arg) ligase (AMP-forming), EC 6.1.1.19
   ATP + L-Arginine + tRNA(Arg) <-> PPi + H+ + AMP + L-Arginyl-tRNA  (cytosol)
   Genes: MAHDIM_11710

4. L-Asparagine:tRNA(Asn) ligase (AMP-forming), EC 6.1.1.22
   ATP + L-Asparagine + tRNA(Asn) <-> PPi + H+ + AMP + Asn-tRNA(Asn)  (cytosol)
   Genes: MAHDIM_10400

5. L-Cysteine:tRNA(Cys) ligase (AMP-forming), EC 6.1.1.16
   ATP + L-Cysteine + tRNA(Cys) <-> PPi + H+ + AMP + L-Cysteinyl-tRNA(Cys)  (cytosol)
   Genes: MAHDIM_10770

6. L-Glutamine:tRNA(Gln) ligase (AMP-forming), EC 6.1.1.18
   ATP + L-Glutamine + tRNA(Gln) <-> PPi + H+ + AMP + Gln-tRNA(Gln)  (cytosol)

7. Glycine:tRNA(Gly) ligase (AMP-forming), EC 6.1.1.14
   ATP + Glycine + tRNA(Gly) -> PPi + H+ + AMP + Glycyl-tRNA(Gly)  (cytosol)
   Genes: MAHDIM_06280 and MAHDIM_06285

8. L-Histidine:tRNA(His) ligase (AMP-forming), EC 6.1.1.21
   ATP + L-Histidine + tRNA(His) <-> PPi + H+ + AMP + L-Histidyl-tRNA(His)  (cytosol)
   Genes: MAHDIM_11345

9. L-Isoleucine:tRNA(Ile) ligase (AMP-forming), EC 6.1.1.5
   ATP + L-Isoleucine + tRNA(Ile) -> PPi + H+ + AMP + L-Isoleucyl-tRNA(Ile)  (cytosol)
   Genes: MAHDIM_10835 or MAHDIM_12325

10. L-Leucine:tRNA(Leu) ligase (AMP-forming), EC 6.1.1.4
   ATP + L-Leucine + tRNA(Leu) <-> PPi + H+ + AMP + L-Leucyl-tRNA  (cytosol)
   Genes: MAHDIM_04825

11. L-Methionine:tRNAMet ligase (AMP-forming), EC 6.1.1.10
   ATP + L-Methionine + tRNA(Met) <-> PPi + H+ + AMP + L-Methionyl-tRNA  (cytosol)
   Genes: MAHDIM_04710

12. L-Phenylalanine:tRNA(Ala) ligase (AMP-forming), EC 6.1.1.20
   ATP + L-Phenylalanine + tRNA(Phe) <-> PPi + H+ + AMP + L-Phenylalanyl-tRNA(Phe)  (cytosol)
   Genes: MAHDIM_11225 and MAHDIM_11230

13. L-Proline:tRNA(Pro) ligase (AMP-forming), EC 6.1.1.15
   ATP + L-Proline + tRNA(Pro) <-> PPi + 2 H+ + AMP + L-Prolyl-tRNA(Pro)  (cytosol)
   Genes: MAHDIM_12125

14. L-Serine:tRNA(Ser) ligase (AMP-forming), EC 6.1.1.11
   ATP + L-Serine + tRNA(Ser) <-> PPi + 2 H+ + AMP + L-Seryl-tRNA(Ser)  (cytosol)
   Genes: MAHDIM_09660

15. L-Threonine:tRNA(Thr) ligase (AMP-forming), EC 6.1.1.3
   ATP + L-Threonine + tRNA(Thr) <-> PPi + 2 H+ + AMP + L-Threonyl-tRNA(Thr)  (cytosol)
   Genes: MAHDIM_11130

16. L-Tryptophan -tRNA(Trp) ligase (AMP-forming), EC 6.1.1.2
   ATP + L-Tryptophan + tRNA(Trp) -> PPi + H+ + AMP + L-Tryptophanyl-tRNA(Trp)  (cytosol)
   Genes: MAHDIM_00685

17. L-Valine:tRNAVal ligase (AMP-forming), EC 6.1.1.9
   ATP + L-Valine + tRNA(Val) <-> PPi + H+ + AMP + L-Valyl-tRNA(Val)  (cytosol)
   Genes: MAHDIM_10835 or MAHDIM_12325

18. L-Aspartate:tRNA(Asp) ligase (AMP-forming), EC 6.1.1.23
   ATP + L-Aspartate + tRNA(Asp) <-> PPi + H+ + AMP + L-Aspartyl-tRNA(Asp)  (cytosol)
   Genes: MAHDIM_10400 or MAHDIM_11330

19. L-Glutamate:tRNA(Glu) ligase (AMP-forming), EC 6.1.1.17
   ATP + L-Glutamate + tRNA-Glu -> PPi + H+ + AMP + L-Glutamyl-tRNA-Glu  (cytosol)
   Genes: MAHDIM_11790

20. Lysyl-tRNA synthetase, EC 6.1.1.6
   ATP + L-Lysine + tRNA(Lys) <-> PPi + H+ + AMP + L-Lysine-tRNA (Lys)  (cytosol)
   Genes: MAHDIM_02495

Genes: MAHDIM_02555, MAHDIM_09720, MAHDIM_11710, MAHDIM_10400, MAHDIM_10770, MAHDIM_06280, MAHDIM_06285, MAHDIM_11345, MAHDIM_10835, MAHDIM_12325, MAHDIM_04825, MAHDIM_04710, MAHDIM_11225, MAHDIM_11230, MAHDIM_12125, MAHDIM_09660, MAHDIM_11130, MAHDIM_00685, MAHDIM_11330, MAHDIM_11790, MAHDIM_02495

Subsystem: tRNA charging